Steroid hormone biosynthesis in an organism or community that the file does not name
Subsystem of S55_minglc_871_04-11-2021 (andreas-wagner-uzh/community-assembly-2022), a genome-scale metabolic model of an organism or community that the file does not name. It holds 4 reactions.
The model file names no subsystems; reactions are grouped by the subsystem or pathway that their identifiers have in BiGG, VMH, KEGG or MetaCyc, so a group may be only a fragment of its pathway.

- NADP + Estradiol <=> NADPH + H+ + Estrone in the cytosol. Estradiol-17beta:NADP+ 17-oxidoreductase, no gene assigned.
- NAD + 17alpha-Hydroxypregnenolone <=> NADH + H+ + 17alpha-Hydroxyprogesterone in the cytosol. 17alpha-Hydroxypregnenolone:NAD+ 3-oxidoreductase, no gene assigned.
- H2O + Dehydroepiandrosterone sulfate => Sulfate + DHA in the cytosol. 3beta-Hydroxyandrost-5-en-17-one 3-sulfate sulfohydrolase, no gene assigned.
- 3-phosphoadenylylsulfate + DHA => Adenosine 3-5-bisphosphate + Dehydroepiandrosterone sulfate in the cytosol. 3'-phosphoadenylylsulfate:alcohol sulfotransferase, no gene assigned.